Riboflavin metabolism in Oryza sativa Japonica Group
Subsystem of Os_PlantSeed_SEED_model (rtsantos3/RiceMM), a genome-scale metabolic model of Oryza sativa Japonica Group. It holds 15 reactions and 12 genes.
The model file names no subsystems; reactions are grouped by the subsystem or pathway that their identifiers have in BiGG, VMH, KEGG or MetaCyc, so a group may be only a fragment of its pathway.

1. FAD nucleotidohydrolase (rxn00121_c0), EC 3.6.1.18, 3.6.1.9
   H2O + FAD -> AMP + FMN + 2 H+  (cytosol)
   Genes: unknown gene

2. ATP:FMN adenylyltransferase (rxn00122_c0), EC 2.7.7.2
   ATP + FMN <-> PPi + FAD  (cytosol)
   Genes: LOC_Os01g15490

3. Riboflavin-5-phosphate phosphohydrolase (acid optimum) (rxn00391_c0), EC 3.1.3.-, 3.1.3.102, 3.1.3.2
   H2O + FMN <-> Phosphate + Riboflavin  (cytosol)
   Genes: unknown gene

4. ATP:riboflavin 5'-phosphotransferase (rxn00392_c0), EC 2.7.1.26
   ATP + Riboflavin -> ADP + FMN + H+  (cytosol)
   Genes: LOC_Os10g14814 or LOC_Os10g32730

5. FAD nucleotidohydrolase (rxn00121_d0), EC 3.6.1.18, 3.6.1.9
   H2O + FAD -> AMP + FMN + 2 H+  (stroma)
   Genes: LOC_Os09g38040

6. ATP:FMN adenylyltransferase (rxn00122_d0), EC 2.7.7.2
   ATP + FMN <-> PPi + FAD  (stroma)
   Genes: LOC_Os03g58710

7. Riboflavin-5-phosphate phosphohydrolase (acid optimum) (rxn00391_d0), EC 3.1.3.-, 3.1.3.102, 3.1.3.2
   H2O + FMN <-> Phosphate + Riboflavin  (stroma)
   Genes: unknown gene

8. ATP:riboflavin 5'-phosphotransferase (rxn00392_d0), EC 2.7.1.26
   ATP + Riboflavin -> ADP + FMN + H+  (stroma)
   Genes: unknown gene

9. GTP 7,8-8,9-dihydrolase (pyrophosphate-forming) (rxn00300_d0), EC 3.5.4.25
   3 H2O + GTP -> PPi + Formate + 3 H+ + 2,5-Diamino-6-(5'-phosphoribosylamino)-4-pyrimidineone  (stroma)
   Genes: LOC_Os02g36340 or LOC_Os05g38570 or LOC_Os08g37605

10. 2,5-Diamino-6-hydroxy-4-(5-phosphoribosylamino)-pyrimidine (rxn02475_d0), EC 3.5.4.26
   H2O + H+ + 2,5-Diamino-6-(5'-phosphoribosylamino)-4-pyrimidineone -> NH3 + 5-Amino-6--5-phosphoribosylaminouracil  (stroma)
   Genes: LOC_Os03g02600 or LOC_Os04g09810

11. 5-amino-6-(5-phosphoribitylamino)uracil:NADP+ 1'-oxidoreductase (rxn02474_d0), EC 1.1.1.193
   NADP + 5-Amino-6--5-phosphoribitylaminouracil <-> NADPH + H+ + 5-Amino-6--5-phosphoribosylaminouracil  (stroma)
   Genes: LOC_Os03g02600 or LOC_Os04g09810

12. pyrimidine phosphatase (rxn05039_d0), EC 3.1.3.-, 3.1.3.104
   H2O + 5-Amino-6--5-phosphoribitylaminouracil <-> Phosphate + 4--1-D-Ribitylamino-5-aminouracil  (stroma)
   Genes: unknown gene

13. 6,7-Dimethyl-8-(1-D-ribityl)lumazine:6,7-dimethyl-8-(1-D-ribityl) (rxn03080_d0), EC 2.5.1.78
   4--1-D-Ribitylamino-5-aminouracil + 3-4-dihydroxy-2-butanone4-phosphate <-> 2 H2O + Phosphate + H+ + 6-7-Dimethyl-8--1-D-ribityllumazine  (stroma)
   Genes: LOC_Os04g42000

14. 6,7-Dimethyl-8-(1-D-ribityl)lumazine:6,7-dimethyl-8-(1-D-ribityl) (rxn00048_d0), EC 2.5.1.9
   H+ + 2 6-7-Dimethyl-8--1-D-ribityllumazine -> Riboflavin + 4--1-D-Ribitylamino-5-aminouracil  (stroma)
   Genes: LOC_Os12g35580

15. 3,4-Dihydroxy-2-butanone 4-phosphate synthase (rxn05040_d0), EC 4.1.99.12
   D-Ribulose5-phosphate -> Formate + H+ + 3-4-dihydroxy-2-butanone4-phosphate  (stroma)
   Genes: LOC_Os02g36340 or LOC_Os05g38570 or LOC_Os08g37605

Genes: LOC_Os12g35580, LOC_Os09g38040, LOC_Os01g15490, LOC_Os03g58710, LOC_Os02g36340, LOC_Os05g38570, LOC_Os08g37605, LOC_Os10g14814, LOC_Os10g32730, LOC_Os03g02600, LOC_Os04g09810, LOC_Os04g42000